agita_genomic (mishakula-group/Dechloromonas_agitata_GSM): lactate fermentation to acetate, CO2 and hydrogen (Desulfovibrionales)
Organism: an organism or community that the file does not name
6 reactions and 7 genes.

1. (S)-Lactate:ferricytochrome-c 2-oxidoreductase (rxn00145_c0), EC 1.1.2.3
   2 Cytochrome c3+-c0 + L-Lactate-c0 -> 2 H+-c0 + Pyruvate-c0 + 2 Cytochrome c2+-c0  (cytosol)
   Genes: NZ_KI912532_1_2280257_2281165

2. pyruvate ferredoxin oxidoreductase (rxn05938_c0), EC 1.2.7.1
   H+-c0 + CO2-c0 + Acetyl-CoA-c0 + 2 Reducedferredoxin-c0 <-> Pyruvate-c0 + CoA-c0 + 2 Oxidizedferredoxin-c0  (cytosol)

3. acetyl-CoA:phosphate acetyltransferase (PTAr), EC 2.3.1.8
   Phosphate-c0 + Acetyl-CoA-c0 <-> CoA-c0 + Acetylphosphate-c0  (cytosol)
   Genes: NZ_KI912532_1_1566475_1565681 or NZ_KI912532_1_1933985_1933194

4. ATP:acetate phosphotransferase (ACKr), EC 2.7.2.15, 2.7.2.1
   ATP-c0 + Acetate-c0 <-> ADP-c0 + Acetylphosphate-c0  (cytosol)
   Genes: NZ_KI912532_1_1583957_1585129 or NZ_KI912532_1_1933116_1931956 or NZ_KI912532_1_2188128_2186944

5. ATP:propanoate phosphotransferase (rxn00985_c0), EC 2.7.2.15, 2.7.2.1
   ATP-c0 + Propionate <-> ADP-c0 + Propionyl phosphate-c0  (cytosol)
   Genes: NZ_KI912532_1_1583957_1585129 or NZ_KI912532_1_1933116_1931956 or NZ_KI912532_1_2188128_2186944

6. (R)-Lactate:ferricytochrome-c-553 2-oxidoreductase (rxn15020_c0), EC 1.1.2.5
   D-Lactate-c0 + 2 Ferricytochrome c-553 <-> Pyruvate-c0 + 2 Ferrocytochrome c-553  (cytosol)
   Genes: NZ_KI912532_1_565297_566616

Genes: NZ_KI912532_1_2280257_2281165, NZ_KI912532_1_1566475_1565681, NZ_KI912532_1_1933985_1933194, NZ_KI912532_1_1583957_1585129, NZ_KI912532_1_1933116_1931956, NZ_KI912532_1_2188128_2186944, NZ_KI912532_1_565297_566616